AGORA2 Bacillus cereus m1293: Fluorobenzoate degradation
Organism: Bacillus cereus m1293
3 reactions and 1 gene.

1. 3-fluorocyclohexadiene-cis,cis-1,2-diol-1-carboxylate:NAD+oxidoreductase (decarboxylating) (3FCHDCOR)
   3-Fluorocyclohexadiene-cis,cis-1,2-diol-1-carboxylate + Nicotinamide adenine dinucleotide -> 3-Fluorocatechol + Carbon dioxide + Nicotinamide adenine dinucleotide - reduced  (cytosol)
   Genes: WP_001048422.1

2. 4-fluorocyclohexadiene-cis,cis-1,2-diol-1-carboxylate:NAD+oxidoreductase (decarboxylating) (4FCHDCOR)
   4-Fluorocyclohexadiene-cis,cis-1,2-diol-1-carboxylate + Nicotinamide adenine dinucleotide <-> 4-Fluorocatechol + Carbon dioxide + Nicotinamide adenine dinucleotide - reduced  (cytosol)
   Genes: WP_001048422.1

3. 5-Fluorocyclohexadiene-cis,cis-1,2-diol-1-carboxylate:NAD+oxidoreductase (decarboxylating) (5FCHDCOR)
   5-Fluorocyclohexadiene-cis,cis-1,2-diol-1-carboxylate + Nicotinamide adenine dinucleotide <-> 4-Fluorocatechol + Carbon dioxide + Nicotinamide adenine dinucleotide - reduced  (cytosol)
   Genes: WP_001048422.1